Thiamine metabolism in Escherichia coli O145 H28 str 4865 96
Subsystem of AGORA2 Escherichia coli O145 H28 str 4865 96, a genome-scale metabolic model of Escherichia coli O145 H28 str 4865 96, version 2.01. It holds 14 reactions and 14 genes.

reaction | equation | compartment | EC | gene rule | PMID
4-amino-5-hydroxymethyl-2-methylpyrimidine synthetase | 5-amino-1-(5-phospho-D-ribosyl)imidazole + H2O => 4-Amino-5-hydroxymethyl-2-methylpyrimidine + glycolaldehyde + 0.5 O2 + phosphate | cytosol | - | DC23_RS08555 | -
hydroxymethylpyrimidine kinase (ATP) | 4-Amino-5-hydroxymethyl-2-methylpyrimidine + ATP => 4-Amino-2-methyl-5-phosphomethylpyrimidine + ADP + H+ | cytosol | 2.7.1.49 | DC23_RS11150 | -
phosphomethylpyrimidine kinase | 4-Amino-2-methyl-5-phosphomethylpyrimidine + ATP => 2-Methyl-4-amino-5-hydroxymethylpyrimidine diphosphate + ADP | cytosol | 2.7.4.7 | 1078035.3.2197_18.peg | -
thiamine-phosphate diphosphorylase | 2-Methyl-4-amino-5-hydroxymethylpyrimidine diphosphate + 4-Methyl-5-(2-phosphoethyl)-thiazole + H+ => Diphosphate + Thiamin monophosphate | cytosol | 2.5.1.3 | DC23_RS08550 | -
Thiamin Phosphatase | H2O + Thiamin monophosphate => phosphate + Thiamin | cytosol | 3.1.3.1, 3.1.3.100, 3.1.3.2 | - | -
thiamine kinase | ATP + Thiamin => ADP + H+ + Thiamin monophosphate | cytosol | 2.7.1.89 | DC23_RS04230 | -
thiamine-phosphate kinase | ATP + Thiamin monophosphate => ADP + Thiamine diphosphate | cytosol | 2.7.4.16 | DC23_RS10000 | -
Thiamine-phosphate diphosphorylase | 2-Methyl-4-amino-5-hydroxymethylpyrimidine diphosphate + 4-Methyl-5-[2-(phosphonooxy)ethyl]-1,3-thiazole-2-carboxylate + 2 H+ <=> CO2 + Diphosphate + Thiamin monophosphate | cytosol | - | 1078035.3.211_5.peg | -
4-amino-2-methyl-5-phosphomethylpyrimidine synthetase | 5-amino-1-(5-phospho-D-ribosyl)imidazole + H2O + NAD+ => 4-Amino-2-methyl-5-phosphomethylpyrimidine + 2 Formate + 3 H+ + NADH | cytosol | - | - | -
4-amino-2-methyl-5-phosphomethylpyrimidine synthetase | 5-amino-1-(5-phospho-D-ribosyl)imidazole + S-Adenosyl-L-methionine => 4-Amino-2-methyl-5-phosphomethylpyrimidine + carbon monoxide + 5-Deoxyadenosine + Formate + 2 H+ + L-methionine | cytosol | - | 1078035.3.212_16.peg | -
hydroxyethylthiazole kinase | 4-Methyl-5-(2-hydroxyethyl)-thiazole + ATP => 4-Methyl-5-(2-phosphoethyl)-thiazole + ADP + H+ | cytosol | 2.7.1.50 | DC23_RS11145 | -
tRNA uracil 4-sulfurtransferase | Adenylyl-[ThiS protein] + S-sulfanylcysteine-[IscS protein] + NADPH <=> AMP + HS-[IscS protein] + NADP+ + Thiocarboxy-[ThiS protein] | cytosol | - | 1078035.3.3473_21.peg | -
Thiazole synthase | 1-deoxy-D-xylulose 5-phosphate + Iminoglycine + Thiocarboxy-[ThiS protein] <=> 2-[(2R,5Z)-2-Carboxy-4-methylthiazol-5(2H)-ylidene]ethyl phosphate + 2 H2O + H+ + [ThiS protein] | cytosol | - | 1078035.3.208.peg | -
thiazole phosphate synthesis | ATP + L-cysteine + 1-deoxy-D-xylulose 5-phosphate + L-tyrosine => 4-Hydroxy-benzyl alcohol + 4-Methyl-5-(2-phosphoethyl)-thiazole + L-alanine + AMP + CO2 + H2O + H+ + Diphosphate | cytosol | - | DC23_RS08545 and DC23_RS08535 and unknown genes and DC23_RS08540 and unknown gene | -